Isoleucine Biosynthesis (SMP0398983, PW409886)

Organism: Methylobacterium mesophilicum SR1.6/6
Category: Metabolite Pathway / Metabolic
Propagated by homology from SMP0000838

Summary:
Isoleucine biosynthesis begins with L-threonine from the threonine biosynthesis pathway. L-threonine interacts with threonine dehydratase biosynthetic releasing water, a hydrogen ion and (2Z)-2-aminobut-2-enoate. The latter is isomerized into a 2-iminobutanoate which interacts with water and a hydrogen ion spontaneously, resulting in the release of ammonium and 2-ketobutyric acid. 2-ketobutyric acid reacts with pyruvic acid and hydrogen ions through an acetohydroxybutanoate synthase / acetolactate synthase 2 resulting in carbon dioxide and (S)-2-Aceto-2-hydroxybutanoic acid. (S)-2-Aceto-2-hydroxybutanoic acid is reduced by an NADPH driven acetohydroxy acid isomeroreductase releasing NADP and acetohydroxy acid isomeroreductase. The latter compound is dehydrated by a dihydroxy acid dehydratase resulting in 3-methyl-2-oxovaleric acid. This compound reacts in a reversible reaction with L-glutamic acid through a Branched-chain-amino-acid aminotransferase resulting in oxoglutaric acid and L-isoleucine. L-isoleucine can also be transported into the cytoplasm through two different methods: a branched chain amino acid ABC transporter or a branched chain amino acid transporter BrnQy.